Vitamin B12 metabolism in Helicobacter pylori Hp P 28b
Subsystem of AGORA2 Helicobacter pylori Hp P 28b, a genome-scale metabolic model of Helicobacter pylori Hp P 28b, version 2.01. It holds 10 reactions and 1 gene.
Reactions are grouped by the subsystem they have in other AGORA2 strains.

reaction | equation | compartment | EC | gene rule | PMID
CBIAT: Cobinamide adenyltransferase | ATP + Cobinamide + H+ ⇌ Adenosyl cobinamide + triphosphate(5-) | cytoplasm | 2.5.1.17 | - | -
ADOCBIK: Adenosyl cobinamide kinase | Adenosyl cobinamide + ATP → Adenosyl cobinamide phosphate + ADP + H+ | cytoplasm | 2.7.1.156 | - | -
ACBIPGT: Adenosyl cobinamide phosphate guanyltransferase | Adenosyl cobinamide phosphate + GTP + H+ → Adenosine-GDP-cobinamide + Diphosphate | cytoplasm | 2.7.1.156 | - | -
ADOCBLS: Adenosylcobalamin 5-phosphate synthase | Adenosine-GDP-cobinamide + N1-(alpha-D-ribosyl)-5,6-dimethylbenzimidazole → Adenosylcobalamin + GMP + H+ | cytoplasm | 3.1.3.73 | - | -
CPPPGO2: Oxygen Independent coproporphyrinogen-III oxidase | 2 S-Adenosyl-L-methionine + Coproporphyrinogen III → 2 CO2 + 2 5-Deoxyadenosine + 2 L-methionine + Protoporphyrinogen IX | cytoplasm | 1.3.99.22 | AYS38_RS03025 | -
PPPGO3: protoporphyrinogen oxidase (anaerobic) | 3 Fumarate + Protoporphyrinogen IX → Protoporphyrin + 3 Succinate | cytoplasm | 1.3.3.4 | - | -
RZ5PP: alpha-ribazole 5-phosphate phosphatase | N1-(5-Phospho-alpha-D-ribosyl)-5,6-dimethylbenzimidazole + H2O → phosphate + N1-(alpha-D-ribosyl)-5,6-dimethylbenzimidazole | cytoplasm | 3.1.3.- | - | -
UPP3MT: uroporphyrinogen methyltransferase | 2 S-Adenosyl-L-methionine + Uroporphyrinogen III → 2 S-Adenosyl-L-homocysteine + dihydrosirohydrochlorin + H+ | cytoplasm | 2.1.1.107 | - | -
SHCHD2: sirohydrochlorin dehydrogenase (NAD) | dihydrosirohydrochlorin + NAD+ → H+ + NADH + sirohydrochlorin | cytoplasm | 1.3.1.76, 2.1.1.107 | - | -
SHCHF: sirohydrochlorin ferrochelatase | Fe2+ + sirohydrochlorin → 3 H+ + Siroheme | cytoplasm | 2.1.1.107, 1.3.1.76, 4.99.1.4 | - | -